AGORA2 Escherichia coli P0304777 2: Glutathione metabolism
Organism: Escherichia coli P0304777 2
8 reactions and 13 genes.

reaction | equation | compartment | EC | gene rule | PMID
5GLUP5T1: (5-Glutamyl)-peptide:amino-acid 5-glutamyltransferase | L-3-Cyanoalanine + L-glutamate + H+ ⇌ gamma-Glutamyl-beta-cyanoalanine + H2O | cytosol | 2.3.2.2 | ECP03047772_RS20310 | -
5GLUP5T2: (5-Glutamyl)-peptide:amino-acid 5-glutamyltransferase | L-3-Cyanoalanine + L-glutamate + 2 H+ → gamma-Glutamyl-3-aminopropiononitrile + CO2 + H2O | cytosol | 2.3.2.2 | ECP03047772_RS20310 | -
AMPTASECG: Alanyl Aminopeptidase (Cys-Gly) | L-cysteinylglycine + H2O → L-cysteine + Glycine | cytosol | 3.4.11.1, 3.4.11.2, 3.4.11.23, 3.4.13.-, 3.4.13.18 | ECP03047772_RS03060 or ECP03047772_RS25080 or ECP03047772_RS14380 or ECP03047772_RS06300 or ECP03047772_RS03420 or ECP03047772_RS05765 or ECP03047772_RS15315 or (ECP03047772_RS25655 or ECP03047772_RS05765) | -
GLUCYS: Gamma-Glutamylcysteine Synthetase | ATP + L-cysteine + L-glutamate → ADP + gamma-L-Glutamyl-L-cysteine + H+ + phosphate | cytosol | 6.3.2.2 | ECP03047772_RS16220 | -
GTHS: Glutathione Synthetase | ATP + gamma-L-Glutamyl-L-cysteine + Glycine → ADP + Reduced glutathione + H+ + phosphate | cytosol | 6.3.2.3 | ECP03047772_RS17715 | -
GTHP: Glutathione Peroxidase | 2 Reduced glutathione + Hydrogen peroxide → Oxidized glutathione + 2 H2O | cytosol | 1.11.1.9 | ECP03047772_RS10405 | -
GTHRD: glutathione disulfide reductase | 2 Reduced glutathione + NADP+ ⇌ Oxidized glutathione + H+ + NADPH | cytosol | 1.8.1.7 | ECP03047772_RS20670 | -
GGTA: Gamma-glutamyltransferase | L-cysteinylglycine + L-glutamate → Reduced glutathione + H2O | cytosol | 2.3.2.2 | ECP03047772_RS20310 | -

Genes: ECP03047772_RS20310, ECP03047772_RS03060, ECP03047772_RS25080, ECP03047772_RS14380, ECP03047772_RS06300, ECP03047772_RS03420, ECP03047772_RS05765, ECP03047772_RS15315, ECP03047772_RS25655, ECP03047772_RS16220, ECP03047772_RS10405, ECP03047772_RS20670, ECP03047772_RS17715